A KEGG organism pathway
Organism: Fusobacterium animalis 4_8 (Prokaryotes > Bacteria > Fusobacteriota > Fusobacterium)
Projected from a reference pathway through KEGG orthologs, so not all of it need apply to this organism.
Only part of this genome's gene assignments is listed here.

Reactions:
* 5'-Methylthioadenosine => 5-Methylthio-D-ribose. 5'-Methylthioadenosine + H2O <=> Adenine + 5-Methylthio-D-ribose (R01401, EC 3.2.2.9). Catalysed by adenosylhomocysteine nucleosidase: HMPREF0409_00742.
* L-Cystathionine => L-Homocysteine. L-Cystathionine + H2O <=> L-Homocysteine + Ammonia + Pyruvate (R01286, EC 4.4.1.13). Catalysed by cysteine-S-conjugate beta-lyase: HMPREF0409_00507.
* L-Homocysteine => L-Methionine. 5-Methyltetrahydrofolate + L-Homocysteine <=> Tetrahydrofolate + L-Methionine (R00946, EC 2.1.1.13). Catalysed by 5-methyltetrahydrofolate--homocysteine methyltransferase: HMPREF0409_01295.
* S-Adenosyl-L-homocysteine => S-Ribosyl-L-homocysteine. S-Adenosyl-L-homocysteine + H2O <=> S-Ribosyl-L-homocysteine + Adenine (R00194, EC 3.2.2.9). Catalysed by adenosylhomocysteine nucleosidase: HMPREF0409_00742.
* L-Cysteine <=> Pyruvate. L-Cysteine + H2O <=> Hydrogen sulfide + Pyruvate + Ammonia (R00782, EC 4.4.1.13). Catalysed by cysteine-S-conjugate beta-lyase: HMPREF0409_00507.
* L-Cystine => Thiocysteine. L-Cystine + H2O <=> Pyruvate + Ammonia + Thiocysteine (R02408, EC 4.4.1.13). Catalysed by cysteine-S-conjugate beta-lyase: HMPREF0409_00507.

Name of this pathway: Cysteine and methionine metabolism - Fusobacterium animalis 4_8
KEGG pathway fus00270
Class: Metabolism > Amino acid metabolism

Cysteine and methionine are sulfur-containing amino acids. Cysteine is synthesized from serine through different pathways in different organism groups. In bacteria and plants, cysteine is converted from serine (via acetylserine) by transfer of hydrogen sulfide. In animals, methionine-derived homocysteine is used as sulfur source and its condensation product with serine (cystathionine) is converted to cysteine. Cysteine is metabolized to pyruvate in multiple routes. Methionine is an essential amino acid, which animals cannot synthesize. In bacteria and plants, methionine is synthesized from aspartate. S-Adenosylmethionine (SAM), synthesized from methionine and ATP, is a methyl group donor in many important transfer reactions including DNA methylation for regulation of gene expression. SAM may also be used to regenerate methionine in the methionine salvage pathway.
